Streptomycin biosynthesis in Gardnerella vaginalis
Subsystem of 2702.148 (emmamglass/Gardnerella_Pangenome), a genome-scale metabolic model of Gardnerella vaginalis. It holds 3 reactions and 3 genes.
The model file names no subsystems; reactions are grouped by the subsystem or pathway that their identifiers have in BiGG, VMH, KEGG or MetaCyc, so a group may be only a fragment of its pathway.
The model names genes by KEGG entries, such as gva:HMPREF0424_1276. These are probably homologs, not this organism's own genes.

1. 1D-myo-inositol-3-phosphate lyase (isomerizing), EC 5.5.1.4
   6-O-phosphonato-alpha-D-glucopyranose -> Inositol 3-phosphate  (cytosol)
   Genes: gva:HMPREF0424_1276

2. Myo-Inositol-1(Or 4)-Monophosphatase, EC 3.1.3.25
   H2O + Inositol 3-phosphate -> Phosphate + L-Inositol  (cytosol)
   Genes: gva:HMPREF0424_0896

3. Dtdp-Glucose 4,6-Dehydratase, EC 4.2.1.46
   dTDPglucose -> dTDP-4-oxo-6-deoxy-D-glucose + H2O  (cytosol)
   Genes: gva:HMPREF0424_1177